Cardiolipin Biosynthesis CL(18:0/22:6(4Z,7Z,10Z,13Z,16Z,19Z)/22:5(4Z,7Z,10Z,13Z,16Z)/18:0) (SMP0078596, PW079612)

Organism: Bos taurus
Category: Metabolic

Summary
Cardiolipin (CL) is an important component of the inner mitochondrial membrane where it constitutes about 20% of the total lipid composition. It is essential for the optimal function of numerous enzymes that are involved in mitochondrial energy metabolism. (Wikipedia) Cardiolipin biosynthesis occurs mainly in the mitochondria, but there also exists an alternative synthesis route for CDP-diacylglycerol that takes place in the endoplasmic reticulum. This second route may supplement this pathway. All membrane-localized enzymes are coloured dark green in the image. First, dihydroxyacetone phosphate (or glycerone phosphate) from glycolysis is used by the cytosolic enzyme glycerol-3-phosphate dehydrogenase [NAD(+)] to synthesize sn-glycerol 3-phosphate. Second, the mitochondrial outer membrane enzyme glycerol-3-phosphate acyltransferase esterifies an acyl-group to the sn-1 position of sn-glycerol 3-phosphate to form 1-acyl-sn-glycerol 3-phosphate (lysophosphatidic acid or LPA). Third, the enzyme 1-acyl-sn-glycerol-3-phosphate acyltransferase converts LPA into phosphatidic acid (PA or 1,2-diacyl-sn-glycerol 3-phosphate) by esterifying an acyl-group to the sn-2 position of the glycerol backbone. PA is then transferred to the inner mitochondrial membrane to continue cardiolipin synthesis. Fourth, magnesium-dependent phosphatidate cytidylyltransferase catalyzes the conversion of PA into CDP-diacylglycerol. Fifth, CDP-diacylglycerol--glycerol-3-phosphate 3-phosphatidyltransferase synthesizes phosphatidylglycerophosphate (PGP). Sixth, phosphatidylglycerophosphatase and protein-tyrosine phosphatase dephosphorylates PGP to form phosphatidylglycerol (PG). Last, cardiolipin synthase catalyzes the synthesis of cardiolipin by transferring a phosphatidyl group from a second CDP-diacylglycerol to PG. It requires a divalent metal cation cofactor.

Steps
1. NADH + Dihydroxyacetone phosphate + Hydrogen Ion => NAD + Glycerol 3-phosphate; catalyst: Glycerol-3-phosphate dehydrogenase [NAD(+)], cytoplasmic (GPD1)
2. Stearoyl-CoA + Glycerol 3-phosphate => Coenzyme A + LPA(18:0/0:0); catalyst: Dihydroxyacetone phosphate acyltransferase (GNPAT)
3. Docosahexaenoyl-CoA + LPA(18:0/0:0) => Coenzyme A + PA(18:0/22:6(4Z,7Z,10Z,13Z,16Z,19Z)); catalyst: 1-acyl-sn-glycerol-3-phosphate acyltransferase delta (AGPAT4)
4. Transport: PA(18:0/22:6(4Z,7Z,10Z,13Z,16Z,19Z)) [Mitochondrial Outer Membrane] => PA(18:0/22:6(4Z,7Z,10Z,13Z,16Z,19Z)) [Mitochondrial Inner Membrane]
5. Cytidine triphosphate + PA(18:0/22:6(4Z,7Z,10Z,13Z,16Z,19Z)) => CDP-DG(18:0/22:6(4Z,7Z,10Z,13Z,16Z,19Z)) + Pyrophosphate; catalyst: Phosphatidate cytidylyltransferase 2 (CDS2); EC 2.7.7.41
6. CDP-DG(18:0/22:6(4Z,7Z,10Z,13Z,16Z,19Z)) + Glycerol 3-phosphate => Cytidine monophosphate + PGP(18:0/22:6(4Z,7Z,10Z,13Z,16Z,19Z)); catalyst: CDP-diacylglycerol--glycerol-3-phosphate 3-phosphatidyltransferase, mitochondrial (PGS1); EC 2.7.8.5
7. Water + PGP(18:0/22:6(4Z,7Z,10Z,13Z,16Z,19Z)) => PG(18:0/22:6(4Z,7Z,10Z,13Z,16Z,19Z)) + Phosphate; catalyst: Protein tyrosine phosphatase, mitochondrial 1 (PTPMT1)
8. CDP-DG(22:5(4Z,7Z,10Z,13Z,16Z)/18:0) + PG(18:0/22:6(4Z,7Z,10Z,13Z,16Z,19Z)) => Cytidine monophosphate + CL(18:0/22:6(4Z,7Z,10Z,13Z,16Z,19Z)/22:5(4Z,7Z,10Z,13Z,16Z)/18:0); catalyst: CRLS1 protein (CRLS1)

Linked pathways
Glycolysis via Dihydroxyacetone phosphate

Proteins
Glycerol-3-phosphate dehydrogenase [NAD(+)], cytoplasmic (GPD1, Q5EA88); Phosphatidate cytidylyltransferase 2 (CDS2, A0JNC1); Dihydroxyacetone phosphate acyltransferase (GNPAT, A4IF87); CDP-diacylglycerol--glycerol-3-phosphate 3-phosphatidyltransferase, mitochondrial (PGS1, Q2KJ28); CRLS1 protein (CRLS1, A5PJS7); Protein tyrosine phosphatase, mitochondrial 1 (PTPMT1, Q2NKZ7); 1-acyl-sn-glycerol-3-phosphate acyltransferase delta (AGPAT4, Q5E9R2)

Metabolites
CDP-DG(18:0/22:6(4Z,7Z,10Z,13Z,16Z,19Z)); CDP-DG(22:5(4Z,7Z,10Z,13Z,16Z)/18:0); CL(18:0/22:6(4Z,7Z,10Z,13Z,16Z,19Z)/22:5(4Z,7Z,10Z,13Z,16Z)/18:0); Coenzyme A; Cytidine monophosphate; Cytidine triphosphate; Dihydroxyacetone phosphate; Docosahexaenoyl-CoA; Glycerol 3-phosphate; Hydrogen Ion; LPA(18:0/0:0); NAD; NADH; PA(18:0/22:6(4Z,7Z,10Z,13Z,16Z,19Z)); PG(18:0/22:6(4Z,7Z,10Z,13Z,16Z,19Z)); PGP(18:0/22:6(4Z,7Z,10Z,13Z,16Z,19Z)); Phosphate; Pyrophosphate; Stearoyl-CoA; Water